Organism: Homo sapiens
Category: Metabolic

Steps
1. NADH + Dihydroxyacetone phosphate + Hydrogen Ion => NAD + Glycerol 3-phosphate; catalysed by Glycerol-3-phosphate dehydrogenase [NAD(+)], cytoplasmic (GPD1)
2. Anteisoheneicosanoyl-CoA + Glycerol 3-phosphate => Coenzyme A + LPA(a-21:0/0:0); catalysed by Glycerol-3-phosphate acyltransferase 1, mitochondrial (GPAM)
3. Heptadecanoyl-CoA + LPA(a-21:0/0:0) => Coenzyme A + PA(a-21:0/17:0); catalysed by 1-acyl-sn-glycerol-3-phosphate acyltransferase alpha (AGPAT1)
4. Water + PA(a-21:0/17:0) => DG(a-21:0/17:0/0:0) + Phosphate; catalysed by Phosphatidate phosphatase LPIN1 (LPIN1)
5. Eicosanoyl-CoA + DG(a-21:0/17:0/0:0) => Coenzyme A + TG(a-21:0/17:0/20:0); catalysed by Diacylglycerol O-acyltransferase 1 (DGAT1)

Linked pathways
Glycolysis via Dihydroxyacetone phosphate

Proteins
Glycerol-3-phosphate acyltransferase 1, mitochondrial (GPAM, Q9HCL2); Glycerol-3-phosphate dehydrogenase [NAD(+)], cytoplasmic (GPD1, P21695); 1-acyl-sn-glycerol-3-phosphate acyltransferase alpha (AGPAT1, Q99943); Diacylglycerol O-acyltransferase 1 (DGAT1, O75907); Phosphatidate phosphatase LPIN1 (LPIN1, Q14693)

Metabolites
Anteisoheneicosanoyl-CoA; Coenzyme A; DG(a-21:0/17:0/0:0); Dihydroxyacetone phosphate; Eicosanoyl-CoA; Glycerol 3-phosphate; Heptadecanoyl-CoA; Hydrogen Ion; LPA(a-21:0/0:0); NAD; NADH; PA(a-21:0/17:0); Phosphate; TG(a-21:0/17:0/20:0); Water

Description
A triglyceride (TG, triacylglycerol, TAG, or triacylglyceride) is an ester derived from glycerol and three fatty acids. Triglycerides are the main constituents of body fat in humans and other animals, as well as vegetable fat. They are also present in the blood to enable the bidirectional transference of adipose fat and blood glucose from the liver, and are a major component of human skin oils. (Wikipedia) De novo biosynthesis of triglycerides is also known as the phosphatidic acid pathway, and it is mainly associated with the liver and adipose tissue. All membrane-localized enzymes are coloured dark green in the image. First, dihydroxyacetone phosphate (or glycerone phosphate) from glycolysis is used by the cytosolic enzyme glycerol-3-phosphate dehydrogenase [NAD(+)] to synthesize sn-glycerol 3-phosphate. Second, the mitochondrial outer membrane enzyme glycerol-3-phosphate acyltransferase esterifies an acyl-group to the sn-1 position of sn-glycerol 3-phosphate to form 1-acyl-sn-glycerol 3-phosphate (lysophosphatidic acid or LPA). The next three steps are localized to the endoplasmic reticulum membrane. The enzyme 1-acyl-sn-glycerol-3-phosphate acyltransferase converts LPA into phosphatidic acid (1,2-diacyl-sn-glycerol 3-phosphate) by esterifying an acyl-group to the sn-2 position of the glycerol backbone. Next, magnesium-dependent phosphatidate phosphatase catalyzes the conversion of phosphatidic acid into diacylglycerol. Last, the enzyme diacylglycerol O-acyltransferase synthesizes triacylglycerol from diacylglycerol and a fatty acyl-CoA.

References
PMID 18238778, PMID 21873652, PMID 16214399, PMID 8944226, PMID 24549054, PMID 7772607, PMID 14702039, PMID 17974005

Pathway: De Novo Triacylglycerol Biosynthesis TG(a-21:0/17:0/20:0) (SMP0038048, PW038952)